One subsystem of output_orthofinder_from_HS (PaulineGHG/aucomana), a genome-scale metabolic model of an organism or community that the file does not name: 3 reactions and 3 genes.

1. nicotinate-nucleotide--dimethylbenzimidazole phosphoribosyltransferase
   β-nicotinate D-ribonucleotide + 5-methoxy-6-methylbenzimidazole -> 5-methoxy-6-methylbenzimidazole ribotide phosphate + nicotinate + H+  (cytosol)
   Genes: LF82_0336

2. cobalamin 5'-phosphate synthase
   adenosylcobinamide-GDP + 5-methoxy-6-methylbenzimidazole ribotide phosphate -> Coα-[α-(5-methoxy-6-methylbenzimidazolyl)]-Coβ-adenosylcobamide 5'-phosphate + GMP + H+  (cytosol)
   Genes: LF82_0335

3. alpha-ribazole phosphatase
   Coα-[α-(5-methoxy-6-methylbenzimidazolyl)]-Coβ-adenosylcobamide 5'-phosphate + H2O -> Coα-[α-(5-methoxy-6-methyl-benzimidazolyl)]-Coβ-adenosylcobamide + phosphate  (cytosol)
   Genes: LF82_0334

Genes: LF82_0336, LF82_0335, LF82_0334

Subsystem: 5-methoxy-6-methylbenzimidazolyl adenosylcobamide biosynthesis from adenosylcobinamide-GDP